bin10.mdl (vicru93/Community-scale-metabolic-modelling-in-AD): Alternate Carbon Metabolism
Organism: an organism or community that the file does not name
11 reactions and 13 genes.
The model file names no subsystems; reactions are grouped by the subsystem or pathway that their identifiers have in BiGG, VMH, KEGG or MetaCyc, so a group may be only a fragment of its pathway.

1. Lactose galactohydrolase (rxn00816_c0), EC 3.2.1.23, 3.2.1.108
   H2O + LACT <=> D-Glucose + Galactose  (cytosol)
   Genes: bin10.fa_assembly.RAST.CDS.309_mRNA and bin10.fa_assembly.RAST.CDS.309
   Rhea 10079, 28662; KEGG R01100, R06114; MetaNetX MNXR101000

2. Maltodextrin glucosidase (maltotetraose) (rxn08933_c0)
   H2O + Maltotetraose <=> D-Glucose + Amylotriose  (cytosol)
   Genes: bin10.fa_assembly.RAST.CDS.1151_mRNA and bin10.fa_assembly.RAST.CDS.1151
   MetaNetX MNXR140105, MNXR142333

3. Maltodextrin glucosidase (maltoheptaose) (rxn08936_c0)
   H2O + Maltoheptaose <=> D-Glucose + Maltohexaose  (cytosol)
   Genes: bin10.fa_assembly.RAST.CDS.1151_mRNA and bin10.fa_assembly.RAST.CDS.1151
   MetaNetX MNXR138618

4. Amylomaltase (maltohexaose) (rxn08129_c0), EC 2.4.1.25
   Maltose + Maltohexaose <=> D-Glucose + Maltoheptaose  (cytosol)
   Genes: bin10.fa_assembly.RAST.CDS.1152_mRNA and bin10.fa_assembly.RAST.CDS.1152
   MetaNetX MNXR138050

5. Maltodextrin phosphorylase (maltohexaose) (rxn08942_c0)
   Phosphate + Maltohexaose <=> Glucose-1-phosphate + Maltopentaose  (cytosol)
   Genes: bin10.fa_assembly.RAST.CDS.451_mRNA and bin10.fa_assembly.RAST.CDS.451
   MetaNetX MNXR138620, MNXR140397

6. Maltodextrin phosphorylase (maltopentaose) (rxn08941_c0)
   Phosphate + Maltopentaose <=> Glucose-1-phosphate + Maltotetraose  (cytosol)
   Genes: bin10.fa_assembly.RAST.CDS.451_mRNA and bin10.fa_assembly.RAST.CDS.451
   MetaNetX MNXR138619, MNXR140396

7. Arbutin 6-phosphate glucohydrolase (rxn08025_c0), EC 3.2.1.86
   H2O + Arbutin-6P <=> D-glucose-6-phosphate + Quinol  (cytosol)
   Genes: bin10.fa_assembly.RAST.CDS.597_mRNA and bin10.fa_assembly.RAST.CDS.597
   MetaNetX MNXR95165

8. D-mannose-6-phosphate aldose-ketose-isomerase (rxn00559_c0), EC 5.3.1.8
   D-mannose-6-phosphate <=> D-fructose-6-phosphate  (cytosol)
   Genes: bin10.fa_assembly.RAST.CDS.396_mRNA and bin10.fa_assembly.RAST.CDS.396
   Rhea 12359; KEGG R00772; MetaNetX MNXR138575

9. Glycolate oxidase (rxn08655_c0)
   Glycolate + Ubiquinone-8 => Glyoxalate + Ubiquinol-8  (cytosol)
   Genes: bin10.fa_assembly.RAST.CDS.1530
   MetaNetX MNXR100339

10. Glycolate oxidase (rxn08656_c0)
   Glycolate + Menaquinone 8 => Glyoxalate + Menaquinol 8  (cytosol)
   Genes: bin10.fa_assembly.RAST.CDS.1530
   MetaNetX MNXR100340

11. Glycolate oxidase (rxn08657_c0)
   Glycolate + 2-Demethylmenaquinone 8 => Glyoxalate + 2-Demethylmenaquinol 8  (cytosol)
   Genes: bin10.fa_assembly.RAST.CDS.1530
   MetaNetX MNXR100341

Genes: bin10.fa_assembly.RAST.CDS.309_mRNA, bin10.fa_assembly.RAST.CDS.309, bin10.fa_assembly.RAST.CDS.451_mRNA, bin10.fa_assembly.RAST.CDS.451, bin10.fa_assembly.RAST.CDS.597_mRNA, bin10.fa_assembly.RAST.CDS.597, bin10.fa_assembly.RAST.CDS.1151_mRNA, bin10.fa_assembly.RAST.CDS.1151, bin10.fa_assembly.RAST.CDS.396_mRNA, bin10.fa_assembly.RAST.CDS.396, bin10.fa_assembly.RAST.CDS.1530, bin10.fa_assembly.RAST.CDS.1152_mRNA, bin10.fa_assembly.RAST.CDS.1152